One carbon pool by folate in Helicobacter pylori oki128
Subsystem of 1382922.3 (emmamglass/Bacterial_Pathogens_GENRE_Database), a genome-scale metabolic model of Helicobacter pylori oki128. It holds 4 reactions and 4 genes.
The model file names no subsystems; reactions are grouped by the subsystem or pathway that their identifiers have in BiGG, VMH, KEGG or MetaCyc, so a group may be only a fragment of its pathway.
The model names genes by KEGG entries, such as exm:U719_10860. These are probably homologs, not this organism's own genes.

1. 10-Formyltetrahydrofolate:L-methionyl-tRNA N-formyltransferase, EC 2.1.2.9
   10-Formyltetrahydrofolate + L-Methionyl-tRNA <-> H+ + Tetrahydrofolate + N-Formylmethionyl-tRNA  (cytosol)
   Genes: exm:U719_10860 or hpyd:HPOKI128_05400

2. Methenyltetrahydrofolate Cyclohydrolase, EC 3.5.4.9
   H+ + 10-Formyltetrahydrofolate <-> 5-10-Methenyltetrahydrofolate + H2O  (cytosol)
   Genes: hpyd:HPOKI128_02740

3. Methylenetetrahydrofolate Dehydrogenase (Nadp+), EC 1.5.1.5
   NADPH + 5-10-Methenyltetrahydrofolate <-> NADP + 5-10-Methylenetetrahydrofolate  (cytosol)
   Genes: hpyd:HPOKI128_02740

4. 5-Formyltetrahydrofolate Cyclo-Ligase, EC 6.3.3.2
   ATP + 5-Formyltetrahydrofolate -> ADP + Phosphate + 5-10-Methenyltetrahydrofolate  (cytosol)
   Genes: hpyd:HPOKI128_03630